KBase model GCF_000219605.1: genome-scale metabolic model of Stutzerimonas stutzeri

The model has 1235 reactions, 1099 metabolites and 918 genes. Metabolites by compartment: cytosol 996, extracellular space 103.
The model file names no subsystems; reactions are grouped by the subsystem or pathway that their identifiers have in BiGG, VMH, KEGG or MetaCyc, so a group may be only a fragment of its pathway.

Subsystems (reactions, genes):
- Reactions with no subsystem: 210, 213
- Exchange and demand reactions: 106, 0
- Glycerophospholipid metabolism: 105, 20
- Transport: 63, 53
- Purine metabolism: 54, 50
- Pyrimidine metabolism: 37, 37
- Transport, Inner Membrane: 34, 46
- Fatty acid biosynthesis: 30, 23
- Porphyrin and chlorophyll metabolism: 29, 25
- Arginine and proline metabolism: 24, 22
- Glycine, serine and threonine metabolism: 22, 30
- Glycolysis / Gluconeogenesis: 20, 34
- Phenylalanine, tyrosine and tryptophan biosynthesis: 19, 19
- Lipopolysaccharide biosynthesis: 18, 11
- Fatty acid elongation: 17, 11
- Cysteine and methionine metabolism: 16, 17
- Folate biosynthesis: 15, 11
- Valine, leucine and isoleucine degradation: 15, 21
- Ubiquinone and other terpenoid-quinone biosynthesis: 15, 17
- Alanine, aspartate and glutamate metabolism: 14, 24
- Pentose phosphate pathway: 14, 21
- Terpenoid backbone biosynthesis: 13, 8
- Glyoxylate and dicarboxylate metabolism: 13, 31
- Pyruvate metabolism: 11, 12
- Oxidative Phosphorylation: 11, 39
- Pantothenate and CoA biosynthesis: 11, 10
- Histidine metabolism: 11, 16
- Nicotinate and nicotinamide metabolism: 11, 13
- Propanoate metabolism: 11, 9
- Citrate cycle (TCA cycle): 10, 11
- Valine, leucine and isoleucine biosynthesis: 10, 9
- Lipopolysaccharide Biosynthesis / Recycling: 10, 2
- Vitamin B6 metabolism: 9, 9
- Riboflavin metabolism: 9, 6
- Nitrogen metabolism: 9, 15
- Inorganic Ion Transport and Metabolism: 8, 19
- Starch and sucrose metabolism: 8, 10
- One carbon pool by folate: 8, 6
- Lysine biosynthesis: 8, 5
- Peptidoglycan biosynthesis: 7, 6
- Benzoate degradation: 7, 10
- Glutathione metabolism: 6, 11
- Streptomycin biosynthesis: 6, 10
- beta-Alanine metabolism: 6, 13
- Thiamine metabolism: 6, 5
- Amino sugar and nucleotide sugar metabolism: 6, 8
- Phenylalanine metabolism: 5, 13
- Fatty Acid Degradation: 5, 12
- Fructose and mannose metabolism: 5, 6
- Alternate Carbon Metabolism: 5, 5
- Cofactor and Prosthetic Group Biosynthesis: 4, 5
- Transport, extracellular: 4, 7
- Sulfur metabolism: 4, 4
- Lysine degradation: 3, 4
- Carotenoid biosynthesis: 3, 1
- Transport, Vacuolar: 3, 5
- Carbon fixation in photosynthetic organisms: 3, 3
- Galactose metabolism: 3, 7
- Citric Acid Cycle: 3, 5
- D-Glutamine and D-glutamate metabolism: 3, 3
- Biotin metabolism: 3, 3
- Synthesis and degradation of ketone bodies: 3, 5
- Glycerolipid metabolism: 3, 12
- Cysteine Metabolism: 2, 3
- Pentose and glucuronate interconversions: 2, 2
- glycerol-3-phosphate to cytochrome bo oxidase electron transfer: 2, 2
- Lipid A-core biosynthesis (E. coli K-12): 2, 2
- Tryptophan metabolism: 2, 2
- Taurine and hypotaurine metabolism: 2, 2
- Inositol phosphate metabolism: 2, 2
- Methane metabolism: 2, 2
- Transport, Outer Membrane Porin: 2, 2
- catechol degradation to beta-ketoadipate: 2, 2
- Butanoate metabolism: 2, 7
- superpathway of chorismate metabolism: 2, 2
- adenosylcobalamin biosynthesis II (aerobic): 2, 3
- D-Alanine metabolism: 2, 1
- aerobic respiration I (cytochrome c): 2, 5
- long-chain fatty acid activation: 2, 6
- Biosynthesis of siderophore group nonribosomal peptides: 1, 3
- superpathway of (Kdo)2-lipid A biosynthesis: 1, 1
- (aminomethyl)phosphonate degradation: 1, 1
- Purine and Pyrimidine Biosynthesis: 1, 1
- poly(ribitol phosphate) wall teichoic acid biosynthesis I (B. subtilis): 1, 1
- Cyanoamino acid metabolism: 1, 2
- glycerol degradation I: 1, 1
- superpathway of phospholipid biosynthesis I (bacteria): 1, 3
- Peptidoglycan Metabolism: 1, 2
- Aminobenzoate degradation: 1, 1
- Lipoic acid metabolism: 1, 1
- superoxide radicals degradation: 1, 2
- TCA cycle VII (acetate-producers): 1, 1
- Oxidoreduction of electron transfer metabolites: 1, 1
- rubber biosynthesis: 1, 1
- Alanine and Aspartate Metabolism: 1, 3
- ATP biosynthesis: 1, 6
- superpathway of methylglyoxal degradation: 1, 1
- acetoin degradation: 1, 3
- Selenocompound metabolism: 1, 1
- L-valine degradation I: 1, 1
- Valine, leucine, and isoleucine metabolism: 1, 6
- Carbon fixation pathways in prokaryotes: 1, 4
- superpathway of cytosolic glycolysis (plants), pyruvate dehydrogenase and TCA cycle: 1, 3
- Channel-type facilitator: 1, 4
- Styrene degradation: 1, 1
- trehalose biosynthesis I: 1, 1
- Nucleotide Metabolism: 1, 1
- superpathway of histidine, purine, and pyrimidine biosynthesis: 1, 1
- Respiration: 1, 2
- superpathway of purine nucleotides de novo biosynthesis II: 1, 1
- pentose phosphate pathway (oxidative branch) I: 1, 3
- Fatty acid activation: 1, 6
- L-lysine biosynthesis I: 1, 0
- Lipids: 1, 0
- Threonine and Lysine Metabolism: 1, 0
- Teichoic acid biosynthesis: 1, 0
- Fatty acid synthesis: 1, 0
- L-leucine degradation I: 1, 0

Biomass reaction GramNegativeBiomass auto biomass: 35.5403 H2O + 40.1102 ATP + 0.00309647 NAD + 0.00309647 NADP + 0.00309647 CoA + 0.00309647 FAD + 0.00309647 Pyridoxal phosphate + 0.00309647 S-Adenosyl-L-methionine + 0.219088 L-Glutamate + 0.00309647 Heme + 0.00309647 Mn2+ + 0.50987 Glycine + 0.00309647 Zn2+ + 0.427934 L-Alanine + 0.135407 GTP + 0.285438 L-Lysine + 0.200831 L-Aspartate + 0.00309647 GSH + 0.00309647 Sulfate + 0.246697 L-Arginine + 0.0841036 CTP + 0.219088 L-Glutamine + 0.179456 L-Serine + 0.00309647 TPP + 0.00309647 Cu2+ + 0.127801 L-Methionine + 0.0908319 UTP + 0.00309647 Ca2+ + 0.0472019 L-Tryptophan + 0.154519 L-Phenylalanine + 0.120677 L-Tyrosine + 0.0761465 L-Cysteine + 0.00309647 Tetrahydrofolate + 0.00309647 Cl- + 0.375389 L-Leucine + 0.0115653 dATP + 0.00309647 Putrescine + 0.0792636 L-Histidine + 0.184355 L-Proline + 0.200831 L-Asparagine + 0.00309647 Co2+ + 0.352233 L-Valine + 0.211073 L-Threonine + 0.00309647 Calomide + 0.00309647 10-Formyltetrahydrofolate + 0.00309647 K+ + 0.00309647 Riboflavin + 0.0204715 dGTP + 0.00309647 Mg + 0.00309647 Spermidine + 0.241799 L-Isoleucine + 0.00309647 5-Methyltetrahydrofolate + 0.0204715 dCTP + 0.0115653 TTP + 0.00309647 Siroheme + 0.0250106 Bactoprenyl diphosphate + 0.00309647 Fe2+ + 0.00309647 fe3 + 0.00309647 ACP + 0.00309647 2-Demethylmenaquinone 8 + 0.0250106 core oligosaccharide lipid A + 0.00309647 Menaquinone 8 + 0.010648 phosphatidylethanolamine dioctadecanoyl + 0.010648 Phosphatidylglycerol dioctadecanoyl + 0.00309647 Ubiquinone-8 + 0.0250106 Peptidoglycan polymer (n subunits) + 0.010648 Diisoheptadecanoylphosphatidylethanolamine + 0.010648 Dianteisoheptadecanoylphosphatidylethanolamine + 0.010648 Diisoheptadecanoylphosphatidylglycerol + 0.010648 Dianteisoheptadecanoylphosphatidylglycerol + 0.010648 Stearoylcardiolipin (B. subtilis) + 0.010648 Isoheptadecanoylcardiolipin (B. subtilis) + 0.010648 Anteisoheptadecanoylcardiolipin (B. subtilis) + Protein biosynthesis + DNA replication + RNA transcription => 40 ADP + 39.9969 Phosphate + 0.484592 PPi + 40 H+ + 0.00309647 Dimethylbenzimidazole + 0.00309647 Cobinamide + Biomass + 0.00309647 apo-ACP + 0.0250106 Peptidoglycan polymer (n-1 subunits)